One subsystem of AGORA2 Escherichia coli EPEC C342 62, a genome-scale metabolic model of Escherichia coli EPEC C342 62, version 2.01: 29 reactions and 32 genes.

1. 4-amino-4-deoxychorismate synthase, EC 2.6.1.85
   chorismate + L-glutamine => 4-amino-4-deoxychorismate + L-glutamate  (cytosol)
   Genes: 766166.3.2320_22.peg or 766166.3.4236_21.peg

2. 4-aminobenzoate synthase, EC 4.1.3.38
   4-amino-4-deoxychorismate => 4-Aminobenzoate + H+ + Pyruvate  (cytosol)
   Genes: 766166.3.1546.peg

3. dihydropteroate synthase, EC 2.5.1.15
   2-Amino-4-hydroxy-6-hydroxymethyl-7,8-dihydropteridine + 4-Aminobenzoate => Dihydropteroate + H2O  (cytosol)
   Genes: (WP_000764733.1 or BE74_RS05645) or WP_000445231.1

4. dihydrofolate synthase, EC 6.3.2.12
   ATP + Dihydropteroate + L-glutamate => ADP + 7,8-Dihydrofolate + H+ + phosphate  (cytosol)
   Genes: 766166.3.2857_11_19.peg

5. dihydrofolate reductase, EC 1.5.1.3
   7,8-Dihydrofolate + NADP+ <=> Folate + NADPH  (cytosol)
   Genes: BE74_RS14195 or (BE74_RS22425 or WP_000624375.1)

6. Dihydrofolate Reductase, EC 1.5.1.3
   7,8-Dihydrofolate + H+ + NADPH <=> NADP+ + 5,6,7,8-Tetrahydrofolate  (cytosol)
   Genes: 766166.3.245_12.peg

7. 5-Formyltetrahydrofolate:L-glutamate N-formiminotransferase
   5-formyltetrahydrofolate(2-) + L-glutamate <=> H+ + N-Formyl-L-glutamate + 5,6,7,8-Tetrahydrofolate  (cytosol)
   Genes: WP_000004454.1 or BE74_RS05150

8. TetrahydrofolateL-glutamate gamma-ligase (ADP-forming), EC 6.3.2.17
   ATP + L-glutamate + 5,6,7,8-Tetrahydrofolate => ADP + H+ + phosphate + Tetrahydrofolyl-[Glu](2)  (cytosol)
   Genes: 766166.3.2857_11_19.peg

9. Glutamate formiminotransferase (EC 2.1.2.5) @ Glutamate formyltransferase
   5-Formiminotetrahydrofolate + L-glutamate <=> N-Formimidoyl-L-glutamate + H+ + 5,6,7,8-Tetrahydrofolate  (cytosol)
   Genes: WP_000004454.1 or BE74_RS05150

10. Glycine Cleavage System, EC 2.1.2.10
   Glycine + NAD+ + 5,6,7,8-Tetrahydrofolate => CO2 + 5,10-Methylenetetrahydrofolate + NADH + Ammonium  (cytosol)
   Genes: WP_001028614.1 or BE74_RS09955

11. methylenetetrahydrofolate reductase NADPH2, EC 1.5.1.20
   5-Methyltetrahydrofolate + NADP+ <=> 2 H+ + 5,10-Methylenetetrahydrofolate + NADPH  (cytosol)
   Genes: WP_000007523.1 or BE74_RS01920

12. Methylenetetrahydrofolate Dehydrogenase (NADP), EC 1.5.1.5
   5,10-Methylenetetrahydrofolate + NADP+ <=> 5,10-Methenyltetrahydrofolate + NADPH  (cytosol)
   Genes: BE74_RS20190 and BE74_RS20190

13. aminomethyltransferase
   5-formyltetrahydrofolate(2-) + H+ <=> H2O + 5,10-Methenyltetrahydrofolate  (cytosol)
   Genes: WP_001028614.1 or BE74_RS09955

14. Methenyltetrahydrofolate Cyclohydrolase, EC 3.5.4.9
   H2O + 5,10-Methenyltetrahydrofolate <=> 10-Formyltetrahydrofolate + H+  (cytosol)
   Genes: BE74_RS20190 and BE74_RS20190

15. Folylpolyglutamate Synthetase (10Fthf), EC 6.3.2.17
   10-Formyltetrahydrofolate + ATP + 4 L-glutamate => 10-formyltetrahydrofolate-[Glu](5) + ADP + 3 H2O + H+ + phosphate  (cytosol)
   Genes: BE74_RS10815 and BE74_RS10815

16. formyltetrahydrofolate deformylase, EC 3.5.1.10
   10-Formyltetrahydrofolate + H2O => Formate + H+ + 5,6,7,8-Tetrahydrofolate  (cytosol)
   Genes: BE74_RS16085 or WP_000555849.1

17. rxn03005
   N2-Formyl-N1-(5-phospho-D-ribosyl)glycinamide + 2 H+ + 5,6,7,8-Tetrahydrofolate <=> N1-(5-Phospho-D-ribosyl)glycinamide + H2O + 5,10-Methenyltetrahydrofolate  (cytosol)
   Genes: WP_001028614.1 or BE74_RS09955

18. dihydropteroate synthase, EC 2.5.1.15
   2-Amino-4-hydroxy-6-hydroxymethyl-7,8-dihydropteridine diphosphate + 4-Aminobenzoate => Dihydropteroate + Diphosphate  (cytosol)
   Genes: 766166.3.4078.peg

19. alkaline phosphatase (Dihydroneopterin), EC 3.1.3.1
   7,8-dihydroneopterin 3-triphosphate(4-) + 3 H2O => Dihydroneopterin + 2 H+ + 3 phosphate  (cytosol)
   Genes: WP_000814412.1 or BE74_RS20875

20. dihydroneopterin aldolase, EC 4.1.2.25
   Dihydroneopterin => 2-Amino-4-hydroxy-6-hydroxymethyl-7,8-dihydropteridine + glycolaldehyde  (cytosol)
   Genes: 766166.3.3947_7.peg

21. 2-amino-4-hydroxy-6-hydroxymethyldihydropteridine diphosphokinase, EC 2.7.6.3
   2-Amino-4-hydroxy-6-hydroxymethyl-7,8-dihydropteridine + ATP => 2-Amino-4-hydroxy-6-hydroxymethyl-7,8-dihydropteridine diphosphate + AMP + H+  (cytosol)
   Genes: 766166.3.340.peg

22. Meso-diaminopimelate D-dehydrogenase, EC 1.4.1.16
   meso-2,6-Diaminoheptanedioate + H2O + NADP+ <=> H+ + L-2-Amino-6-oxopimelate + NADPH + Ammonium  (cytosol)
   Genes: 766166.3.3640.peg

23. Dihydroneopterin triphosphate pyrophosphatase, EC 3.6.1.-
   7,8-dihydroneopterin 3-triphosphate(4-) + H2O => Dihydroneopterin monophosphate + H+ + Diphosphate  (cytosol)

24. Dihydroneopterin monophosphate dephosphorylase, EC 3.6.1.-
   Dihydroneopterin monophosphate + H2O => Dihydroneopterin + phosphate  (cytosol)

25. 5-Formethyltetrahydrofolate Cyclo-Ligase, EC 6.3.3.2
   5-formyltetrahydrofolate(2-) + ATP => ADP + 5,10-Methenyltetrahydrofolate + phosphate  (cytosol)
   Genes: WP_000192748.1 or BE74_RS07180

26. GTP 7, 8-8, 9-Dihydrolase, EC 3.5.4.16
   GTP + H2O => Formamidopyrimidine nucleoside triphosphate  (cytosol)
   Genes: BE74_RS11545 or (WP_001065694.1 or BE74_RS03315)

27. Formamidopyrimidine Nucleoside Triphosphate 7, 8-8, 9-Dihydrolase, EC 3.5.4.16
   Formamidopyrimidine nucleoside triphosphate + H2O => 2,5-Diaminopyrimidine nucleoside triphosphate + Formate + H+  (cytosol)
   Genes: BE74_RS11545 or (BE74_RS03315 or WP_001065694.1)

28. GTP 7, 8-8, 9-Dihydrolase, EC 3.5.4.16
   2,5-Diaminopyrimidine nucleoside triphosphate => 2,5-Diamino-6-(5-triphosphoryl-3,4-trihydroxy-2-oxopentyl)- amino-4-oxopyrimidine  (cytosol)
   Genes: BE74_RS11545 or (WP_001065694.1 or BE74_RS03315)

29. 2-Amino-4-Hydroxy-6- (Erythro-1, 2, 3-Trihydroxypropyl) Dihydropteridine Triphosphate 7, 8-8, 9-Dihydrolase, EC 3.5.4.16
   7,8-dihydroneopterin 3-triphosphate(4-) + H2O => 2,5-Diamino-6-(5-triphosphoryl-3,4-trihydroxy-2-oxopentyl)- amino-4-oxopyrimidine  (cytosol)
   Genes: BE74_RS11545 or (BE74_RS03315 or WP_001065694.1)

Subsystem: Folate metabolism